ccme_p (ZOROLOLO/Chroococcidiopsis_GEM): choline degradation I
Organism: an organism or community that the file does not name
4 reactions and 8 genes.

1. Choline:(PQQ) 1-oxidoreductase (rxn11935_c0), EC 1.1.99.1
   Choline + Pyrroloquinoline-quinone → Betaine aldehyde + PQQH2  (cytosol)
   Genes: NZ_CP083761_1_1039 or NZ_CP083761_1_1423 or NZ_CP083761_1_4395 or NZ_CP083762_1_345

2. p-cumic alcohol:NAD+ oxidoreductase (rxn01867_c0), EC 1.2.1.8
   H2O + Betaine aldehyde + NAD → 2 H+ + NADH + BET  (cytosol)
   Genes: NZ_CP083761_1_1039 or NZ_CP083761_1_1423 or NZ_CP083761_1_3811 or NZ_CP083761_1_3982 or NZ_CP083761_1_4395 or NZ_CP083761_1_4588 or NZ_CP083761_1_847 or NZ_CP083762_1_345

3. p-Cumic alcohol:NADP+ oxidoreductase (rxn01868_c0), EC 1.2.1.8
   H2O + Betaine aldehyde + NADP ⇌ 2 H+ + NADPH + BET  (cytosol)
   Genes: NZ_CP083761_1_1039 or NZ_CP083761_1_1423 or NZ_CP083761_1_3811 or NZ_CP083761_1_3982 or NZ_CP083761_1_4395 or NZ_CP083761_1_4588 or NZ_CP083761_1_847 or NZ_CP083762_1_345

4. Choline 1-oxidoreductase (rxn11931_c0), EC 1.1.99.1
   H2O + Betaine aldehyde + Pyrroloquinoline-quinone → H+ + BET + PQQH2  (cytosol)
   Genes: NZ_CP083761_1_1039 or NZ_CP083761_1_1423 or NZ_CP083761_1_4395 or NZ_CP083762_1_345